ModelinRefCondition_acmana (SystemsBioinformatics/cbmpy): Ubiquinone and other pterpenoids biosynthesis
Organism: an organism or community that the file does not name
7 reactions.
The model file names no subsystems; reactions are grouped by the subsystem or pathway that their identifiers have in BiGG, VMH, KEGG or MetaCyc, so a group may be only a fragment of its pathway.

1. 1,4-dihydroxy-2-naphthoate phytyltransferase
   2 Oxidized ferredoxin + Phytyl diphosphate + 1,4-Dihydroxy-2-naphthoate -> H+ + CO2 + Diphosphate + 2 Reduced ferredoxin + Demethylphylloquinone  (cytosol)

2. homogenitisate phytyltransferase, EC 2.5.1.115
   H+ + Homogentisate + Phytyl diphosphate -> CO2 + Diphosphate + 2-Methyl-6-phytylquinol  (cytosol)

3. tocopherol cyclase (d), EC 5.5.1.24
   2-Methyl-6-phytylquinol -> delta-Tocopherol  (cytosol)

4. tocopherol O-methyltransferase(2), EC 2.1.1.95
   S-Adenosyl-L-methionine + delta-Tocopherol <-> H+ + S-Adenosyl-L-homocysteine + beta-Tocopherol  (cytosol)

5. 2-methyl-6-phytylbenzoquinone methyltransferase, EC 2.1.1.295
   S-Adenosyl-L-methionine + 2-Methyl-6-phytylquinol <-> H+ + S-Adenosyl-L-homocysteine + 2,3-Dimethyl-5-phytylquinol  (cytosol)

6. tocopherol cyclase (g), EC 5.5.1.24
   2,3-Dimethyl-5-phytylquinol <-> gamma-Tocopherol  (cytosol)

7. tocopherol O-methyltransferase, EC 2.1.1.95
   S-Adenosyl-L-methionine + gamma-Tocopherol <-> H+ + S-Adenosyl-L-homocysteine + alpha-Tocopherol  (cytosol)